Reactions with no subsystem in Saccharomyces cerevisiae S288C (part 35 of 120)
Subsystem of modelSCE_hLF (edkerk/pcSecYeastSpecies), a genome-scale metabolic model of Saccharomyces cerevisiae S288C. It holds 21266 reactions and 874 genes.

7805. YKL217W_cycle_accumulation
   YKL217W_misf => YKL217W_misf2  (endoplasmic reticulum)

7806. YKL217W cycle accumulation sec acc kar2p complex
   150 H2O + 150 ATP + YKL217W_misf2 => 150 H+ + 150 phosphate + 150 ADP + YKL217W_misfolding_acc  (endoplasmic reticulum)

7807. YKL217W ERAD sec Dsk2p Rad23p Uba1p complex
   YKL217W_misf_G6 => YKL217W_misfolding  (cytoplasm)

7808. YKL217W_degradation_misfolding_c
   YKL217W_misfolding => YKL217W_subunit  (cytoplasm)

7809. r_YKL217W_subunit_degradation
   800 H2O + 800 ATP + YKL217W_subunit => 800 H+ + 800 phosphate + 37 L-glutamate + 17 L-methionine + 56 L-alanine + 18 L-glutamine + 800 ADP + 27 L-aspartate + 41 L-glycine + 23 L-arginine + 17 L-asparagine + 41 L-serine + 11 L-cysteine + 9 L-histidine + 40 L-isoleucine + 27 L-proline + 32 L-threonine + 16 L-tryptophan + 29 L-tyrosine + 63 L-leucine + 32 L-lysine + 40 L-phenylalanine + 41 L-valine  (cytoplasm)

7810. YKL217W_COPII_TransM_ERGL1B_sec_Sec12p_Sar1p_Sec23p_Sec24p_Bet1p_Bos1p_complex Pre budding complex forming for soluble proteins
   H2O + GTP + YKL217W => H+ + phosphate + GDP + YKL217W_COP_coated  (endoplasmic reticulum)

7811. YKL217W Mature
   YKL217W => YKL217W_mature  (Golgi)

7812. YKL220C_degradation_misfolding_c
   YKL220C_misfolding => YKL220C_subunit  (cytoplasm)

7813. r_YKL220C_subunit_degradation
   894 H2O + 894 ATP + YKL220C_subunit => 894 H+ + 894 phosphate + 31 L-glutamate + 16 L-methionine + 52 L-alanine + 15 L-glutamine + 894 ADP + 21 L-aspartate + 46 L-glycine + 27 L-arginine + 29 L-asparagine + 46 L-serine + 14 L-cysteine + 17 L-histidine + 42 L-isoleucine + 27 L-proline + 41 L-threonine + 10 L-tryptophan + 43 L-tyrosine + 67 L-leucine + 47 L-lysine + 41 L-phenylalanine + 57 L-valine  (cytoplasm)

7814. YKL220C M8 GLNG Golgi N linked glycosylation I sec Och1p complex
   5 GDP-alpha-D-mannose + YKL220C_M8 => 5 GDP + YKL220C_M8_GNG_G1  (Golgi)

7815. YKL220C M8 GLNG Golgi N linked glycosylation II sec MPOLI complex
   45 GDP-alpha-D-mannose + YKL220C_M8_GNG_G1 => 45 GDP + YKL220C_M8_GNG_G2  (Golgi)

7816. YKL220C M8 GLNG Golgi N linked glycosylation III sec MPoLII complex
   150 GDP-alpha-D-mannose + YKL220C_M8_GNG_G2 => 150 GDP + YKL220C_M8_GNG_G3  (Golgi)

7817. YKL220C M8 GLNG Golgi N linked glycosylation II sec Mnn1p Mnn2p Mnn5p complex
   5 GDP-alpha-D-mannose + YKL220C_M8_GNG_G3 => 5 GDP + YKL220C_M8_GNG_G4  (Golgi)

7818. YKL220C_M8_GNG_G4 Mature
   YKL220C_M8_GNG_G4 => YKL220C_M8_GNG_G4_mature  (Golgi)

7819. YKR009C folding into p
   YKR009C_peptide => YKR009C_folding  (peroxisome)

7820. YKR009C Misfolding
   YKR009C_folding => YKR009C_misfolding  (peroxisome)

7821. YKR009C Misfolding
   YKR009C_misfolding => YKR009C_subunit  (peroxisome)

7822. YKR031C ERAD misfold sec Kar2p complex
   42 H2O + 42 ATP + YKR031C => 42 H+ + 42 phosphate + 42 ADP + YKR031C_misf  (endoplasmic reticulum)

7823. YKR031C_ERAD2B
   YKR031C_misf => YKR031C_misf_G1  (endoplasmic reticulum)

7824. YKR031C_ER no real function3
   YKR031C_misf_G1 => YKR031C_misf_G2  (endoplasmic reticulum)

7825. YKR031C_ER no real function4
   YKR031C_misf_G2 => YKR031C_misf_G3  (endoplasmic reticulum)

7826. YKR031C_GPImisfoldII
   YKR031C_misf_G3 => YKR031C_misf_G4  (endoplasmic reticulum)

7827. YKR031C_Survaliancecplx formation of misfoled protein_Yos9p_Hrd3p_Hrd1p_Usa1p_Der1p
   YKR031C_misf_G4 => YKR031C_misf_G5  (endoplasmic reticulum)

7828. YKR031C_cycle_accumulation
   YKR031C_misf => YKR031C_misf2  (endoplasmic reticulum)

7829. YKR031C cycle accumulation sec acc kar2p complex
   420 H2O + 420 ATP + YKR031C_misf2 => 420 H+ + 420 phosphate + 420 ADP + YKR031C_misfolding_acc  (endoplasmic reticulum)

7830. YKR031C ERAD sec Dsk2p Rad23p Uba1p complex
   YKR031C_misf_G6 => YKR031C_misfolding  (cytoplasm)

7831. YKR031C_degradation_misfolding_c
   YKR031C_misfolding => YKR031C_subunit  (cytoplasm)

7832. r_YKR031C_subunit_degradation
   2187 H2O + 2187 ATP + YKR031C_subunit => 2187 H+ + 2187 phosphate + 130 L-glutamate + 32 L-methionine + 72 L-alanine + 58 L-glutamine + 2187 ADP + 107 L-aspartate + 73 L-glycine + 107 L-arginine + 126 L-asparagine + 155 L-serine + 16 L-cysteine + 60 L-histidine + 103 L-isoleucine + 64 L-proline + 70 L-threonine + 30 L-tryptophan + 46 L-tyrosine + 168 L-leucine + 128 L-lysine + 75 L-phenylalanine + 64 L-valine  (cytoplasm)

7833. YKR031C_s_COPII_normal_ERGL1A_sec_Sec12p_Sar1p_Sec23p_Sec24p_Erv29p_Bet1p_Bos1p_complex Pre budding complex forming for soluble proteins
   H2O + GTP + YKR031C => H+ + phosphate + GDP + YKR031C_COP_coated  (endoplasmic reticulum)

7834. YKR031C Mature
   YKR031C => YKR031C_mature  (Golgi)

7835. YKR039W ERAD misfold sec Kar2p complex
   15 H2O + 15 ATP + YKR039W => 15 H+ + 15 phosphate + 15 ADP + YKR039W_misf  (endoplasmic reticulum)

7836. YKR039W_ERAD2B
   YKR039W_misf => YKR039W_misf_G1  (endoplasmic reticulum)

7837. YKR039W_ER no real function3
   YKR039W_misf_G1 => YKR039W_misf_G2  (endoplasmic reticulum)

7838. YKR039W_ER no real function4
   YKR039W_misf_G2 => YKR039W_misf_G3  (endoplasmic reticulum)

7839. YKR039W_GPImisfoldII
   YKR039W_misf_G3 => YKR039W_misf_G4  (endoplasmic reticulum)

7840. YKR039W_Survaliancecplx formation of misfoled protein_Yos9p_Hrd3p_Hrd1p_Usa1p_Der1p
   YKR039W_misf_G4 => YKR039W_misf_G5  (endoplasmic reticulum)

7841. YKR039W_cycle_accumulation
   YKR039W_misf => YKR039W_misf2  (endoplasmic reticulum)

7842. YKR039W cycle accumulation sec acc kar2p complex
   150 H2O + 150 ATP + YKR039W_misf2 => 150 H+ + 150 phosphate + 150 ADP + YKR039W_misfolding_acc  (endoplasmic reticulum)

7843. YKR039W ERAD sec Dsk2p Rad23p Uba1p complex
   YKR039W_misf_G6 => YKR039W_misfolding  (cytoplasm)

7844. YKR039W_degradation_misfolding_c
   YKR039W_misfolding => YKR039W_subunit  (cytoplasm)

7845. r_YKR039W_subunit_degradation
   782 H2O + 782 ATP + YKR039W_subunit => 782 H+ + 782 phosphate + 27 L-glutamate + 16 L-methionine + 54 L-alanine + 10 L-glutamine + 782 ADP + 20 L-aspartate + 60 L-glycine + 19 L-arginine + 20 L-asparagine + 46 L-serine + 6 L-cysteine + 8 L-histidine + 54 L-isoleucine + 26 L-proline + 29 L-threonine + 15 L-tryptophan + 19 L-tyrosine + 52 L-leucine + 33 L-lysine + 41 L-phenylalanine + 48 L-valine  (cytoplasm)

7846. YKR039W_COPII_TransM_ERGL1B_sec_Sec12p_Sar1p_Sec23p_Sec24p_Bet1p_Bos1p_complex Pre budding complex forming for soluble proteins
   H2O + GTP + YKR039W => H+ + phosphate + GDP + YKR039W_COP_coated  (endoplasmic reticulum)

7847. YKR039W Mature
   YKR039W => YKR039W_mature  (Golgi)

7848. YKR043C folding into n
   YKR043C_peptide => YKR043C_folding  (nucleus)

7849. YKR043C Misfolding
   YKR043C_folding => YKR043C_misfolding  (nucleus)

7850. YKR043C Misfolding
   YKR043C_misfolding => YKR043C_subunit  (nucleus)

7851. YKR052C folding into m
   YKR052C_peptide => YKR052C_folding  (mitochondrion)

7852. YKR052C Misfolding
   YKR052C_folding => YKR052C_misfolding  (mitochondrion)

7853. YKR052C Misfolding
   YKR052C_misfolding => YKR052C_subunit  (mitochondrion)

7854. YKR053C_degradation_misfolding_c
   YKR053C_misfolding => YKR053C_subunit  (cytoplasm)

7855. r_YKR053C_subunit_degradation
   525 H2O + 525 ATP + YKR053C_subunit => 525 H+ + 525 phosphate + 17 L-glutamate + 10 L-methionine + 17 L-alanine + 8 L-glutamine + 525 ADP + 18 L-aspartate + 24 L-glycine + 21 L-arginine + 8 L-asparagine + 31 L-serine + 11 L-cysteine + 14 L-histidine + 22 L-isoleucine + 18 L-proline + 26 L-threonine + 12 L-tryptophan + 20 L-tyrosine + 49 L-leucine + 15 L-lysine + 27 L-phenylalanine + 37 L-valine  (cytoplasm)

7856. YKR053C M8 GLNG Golgi N linked glycosylation I sec Och1p complex
   GDP-alpha-D-mannose + YKR053C_M8 => GDP + YKR053C_M8_GNG_G1  (Golgi)

7857. YKR053C M8 GLNG Golgi N linked glycosylation II sec MPOLI complex
   9 GDP-alpha-D-mannose + YKR053C_M8_GNG_G1 => 9 GDP + YKR053C_M8_GNG_G2  (Golgi)

7858. YKR053C M8 GLNG Golgi N linked glycosylation III sec MPoLII complex
   30 GDP-alpha-D-mannose + YKR053C_M8_GNG_G2 => 30 GDP + YKR053C_M8_GNG_G3  (Golgi)

7859. YKR053C M8 GLNG Golgi N linked glycosylation II sec Mnn1p Mnn2p Mnn5p complex
   GDP-alpha-D-mannose + YKR053C_M8_GNG_G3 => GDP + YKR053C_M8_GNG_G4  (Golgi)

7860. YKR053C_M8_GNG_G4 Mature
   YKR053C_M8_GNG_G4 => YKR053C_M8_GNG_G4_mature  (Golgi)

7861. YKR058W_degradation_misfolding_c
   YKR058W_misfolding => YKR058W_subunit  (cytoplasm)

7862. r_YKR058W_subunit_degradation
   773 H2O + 773 ATP + YKR058W_subunit => 773 H+ + 773 phosphate + 63 L-glutamate + 8 L-methionine + 26 L-alanine + 32 L-glutamine + 773 ADP + 50 L-aspartate + 15 L-glycine + 8 L-arginine + 57 L-asparagine + 62 L-serine + 5 L-cysteine + 10 L-histidine + 32 L-isoleucine + 34 L-proline + 39 L-threonine + 8 L-tryptophan + 15 L-tyrosine + 42 L-leucine + 35 L-lysine + 25 L-phenylalanine + 30 L-valine  (cytoplasm)

7863. YKR058W OG M1 GLOG Golgi O linked manosylation I sec Kre2p ktr1p ktr3p complex
   6 GDP-alpha-D-mannose + YKR058W_OG_M1 => 6 GDP + YKR058W_OG_M1_GOG_G1  (Golgi)

7864. YKR058W OG M1 GLOG Golgi O linked manosylation II sec Mnn1p complex
   4 GDP-alpha-D-mannose + YKR058W_OG_M1_GOG_G1 => 4 GDP + YKR058W_OG_M1_GOG_G2  (Golgi)

7865. YKR058W_OG_M1_GOG_G2 Mature
   YKR058W_OG_M1_GOG_G2 => YKR058W_OG_M1_GOG_G2_mature  (Golgi)

7866. YKR061W_degradation_misfolding_c
   YKR061W_misfolding => YKR061W_subunit  (cytoplasm)

7867. r_YKR061W_subunit_degradation
   525 H2O + 525 ATP + YKR061W_subunit => 525 H+ + 525 phosphate + 30 L-glutamate + 11 L-methionine + 17 L-alanine + 13 L-glutamine + 525 ADP + 28 L-aspartate + 19 L-glycine + 27 L-arginine + 26 L-asparagine + 31 L-serine + 9 L-cysteine + 7 L-histidine + 19 L-isoleucine + 14 L-proline + 16 L-threonine + 10 L-tryptophan + 26 L-tyrosine + 36 L-leucine + 20 L-lysine + 33 L-phenylalanine + 13 L-valine  (cytoplasm)

7868. YKR061W M8 GLNG Golgi N linked glycosylation I sec Och1p complex
   4 GDP-alpha-D-mannose + YKR061W_M8 => 4 GDP + YKR061W_M8_GNG_G1  (Golgi)

7869. YKR061W M8 GLNG Golgi N linked glycosylation II sec MPOLI complex
   36 GDP-alpha-D-mannose + YKR061W_M8_GNG_G1 => 36 GDP + YKR061W_M8_GNG_G2  (Golgi)

7870. YKR061W M8 GLNG Golgi N linked glycosylation III sec MPoLII complex
   120 GDP-alpha-D-mannose + YKR061W_M8_GNG_G2 => 120 GDP + YKR061W_M8_GNG_G3  (Golgi)

7871. YKR061W M8 GLNG Golgi N linked glycosylation II sec Mnn1p Mnn2p Mnn5p complex
   4 GDP-alpha-D-mannose + YKR061W_M8_GNG_G3 => 4 GDP + YKR061W_M8_GNG_G4  (Golgi)

7872. YKR061W_M8_GNG_G4 Mature
   YKR061W_M8_GNG_G4 => YKR061W_M8_GNG_G4_mature  (Golgi)

7873. YKR066C folding into m
   YKR066C_peptide => YKR066C_folding  (mitochondrion)

7874. YKR066C Misfolding
   YKR066C_folding => YKR066C_misfolding  (mitochondrion)

7875. YKR066C Misfolding
   YKR066C_misfolding => YKR066C_subunit  (mitochondrion)

7876. YKR072C folding into n
   YKR072C_peptide => YKR072C_folding  (nucleus)

7877. YKR072C Misfolding
   YKR072C_folding => YKR072C_misfolding  (nucleus)

7878. YKR072C Misfolding
   YKR072C_misfolding => YKR072C_subunit  (nucleus)

7879. YKR093W ERAD misfold sec Kar2p complex
   15 H2O + 15 ATP + YKR093W => 15 H+ + 15 phosphate + 15 ADP + YKR093W_misf  (endoplasmic reticulum)

7880. YKR093W_ERAD2B
   YKR093W_misf => YKR093W_misf_G1  (endoplasmic reticulum)

7881. YKR093W_ER no real function3
   YKR093W_misf_G1 => YKR093W_misf_G2  (endoplasmic reticulum)

7882. YKR093W_ER no real function4
   YKR093W_misf_G2 => YKR093W_misf_G3  (endoplasmic reticulum)

7883. YKR093W_GPImisfoldII
   YKR093W_misf_G3 => YKR093W_misf_G4  (endoplasmic reticulum)

7884. YKR093W_Survaliancecplx formation of misfoled protein_Yos9p_Hrd3p_Hrd1p_Usa1p_Der1p
   YKR093W_misf_G4 => YKR093W_misf_G5  (endoplasmic reticulum)

7885. YKR093W_cycle_accumulation
   YKR093W_misf => YKR093W_misf2  (endoplasmic reticulum)

7886. YKR093W cycle accumulation sec acc kar2p complex
   150 H2O + 150 ATP + YKR093W_misf2 => 150 H+ + 150 phosphate + 150 ADP + YKR093W_misfolding_acc  (endoplasmic reticulum)

7887. YKR093W ERAD sec Dsk2p Rad23p Uba1p complex
   YKR093W_misf_G6 => YKR093W_misfolding  (cytoplasm)

7888. YKR093W_degradation_misfolding_c
   YKR093W_misfolding => YKR093W_subunit  (cytoplasm)

7889. r_YKR093W_subunit_degradation
   781 H2O + 781 ATP + YKR093W_subunit => 781 H+ + 781 phosphate + 34 L-glutamate + 19 L-methionine + 45 L-alanine + 17 L-glutamine + 781 ADP + 26 L-aspartate + 36 L-glycine + 13 L-arginine + 25 L-asparagine + 44 L-serine + 12 L-cysteine + 8 L-histidine + 54 L-isoleucine + 34 L-proline + 32 L-threonine + 13 L-tryptophan + 29 L-tyrosine + 43 L-leucine + 34 L-lysine + 51 L-phenylalanine + 33 L-valine  (cytoplasm)

7890. YKR093W_COPII_TransM_ERGL1B_sec_Sec12p_Sar1p_Sec23p_Sec24p_Bet1p_Bos1p_complex Pre budding complex forming for soluble proteins
   H2O + GTP + YKR093W => H+ + phosphate + GDP + YKR093W_COP_coated  (endoplasmic reticulum)

7891. YKR093W Mature
   YKR093W => YKR093W_mature  (Golgi)

7892. YLL001W folding into m
   YLL001W_peptide => YLL001W_folding  (mitochondrion)

7893. YLL001W Misfolding
   YLL001W_folding => YLL001W_misfolding  (mitochondrion)

7894. YLL001W Misfolding
   YLL001W_misfolding => YLL001W_subunit  (mitochondrion)

7895. YLL012W folding into lp
   YLL012W_peptide => YLL012W_folding  (lipid particle)

7896. YLL012W Misfolding
   YLL012W_folding => YLL012W_misfolding  (lipid particle)

7897. YLL012W Misfolding
   YLL012W_misfolding => YLL012W_subunit  (lipid particle)

7898. YLL015W_degradation_misfolding_c
   YLL015W_misfolding => YLL015W_subunit  (cytoplasm)

7899. r_YLL015W_subunit_degradation
   2026 H2O + 2026 ATP + YLL015W_subunit => 2026 H+ + 2026 phosphate + 94 L-glutamate + 40 L-methionine + 77 L-alanine + 45 L-glutamine + 2026 ADP + 72 L-aspartate + 73 L-glycine + 72 L-arginine + 87 L-asparagine + 146 L-serine + 17 L-cysteine + 16 L-histidine + 139 L-isoleucine + 57 L-proline + 81 L-threonine + 20 L-tryptophan + 61 L-tyrosine + 186 L-leucine + 96 L-lysine + 76 L-phenylalanine + 105 L-valine  (cytoplasm)

7900. YLL015W M8 GLNG Golgi N linked glycosylation I sec Och1p complex
   GDP-alpha-D-mannose + YLL015W_M8 => GDP + YLL015W_M8_GNG_G1  (Golgi)

7901. YLL015W M8 GLNG Golgi N linked glycosylation II sec MPOLI complex
   9 GDP-alpha-D-mannose + YLL015W_M8_GNG_G1 => 9 GDP + YLL015W_M8_GNG_G2  (Golgi)

7902. YLL015W M8 GLNG Golgi N linked glycosylation III sec MPoLII complex
   30 GDP-alpha-D-mannose + YLL015W_M8_GNG_G2 => 30 GDP + YLL015W_M8_GNG_G3  (Golgi)

7903. YLL015W M8 GLNG Golgi N linked glycosylation II sec Mnn1p Mnn2p Mnn5p complex
   GDP-alpha-D-mannose + YLL015W_M8_GNG_G3 => GDP + YLL015W_M8_GNG_G4  (Golgi)

7904. YLL015W_M8_GNG_G4 Mature
   YLL015W_M8_GNG_G4 => YLL015W_M8_GNG_G4_mature  (Golgi)

7905. YLL028W ERAD misfold sec Kar2p complex
   15 H2O + 15 ATP + YLL028W => 15 H+ + 15 phosphate + 15 ADP + YLL028W_misf  (endoplasmic reticulum)

7906. YLL028W_ERAD2B
   YLL028W_misf => YLL028W_misf_G1  (endoplasmic reticulum)

7907. YLL028W_ER no real function3
   YLL028W_misf_G1 => YLL028W_misf_G2  (endoplasmic reticulum)

7908. YLL028W_ER no real function4
   YLL028W_misf_G2 => YLL028W_misf_G3  (endoplasmic reticulum)

7909. YLL028W_GPImisfoldII
   YLL028W_misf_G3 => YLL028W_misf_G4  (endoplasmic reticulum)

7910. YLL028W_Survaliancecplx formation of misfoled protein_Yos9p_Hrd3p_Hrd1p_Usa1p_Der1p
   YLL028W_misf_G4 => YLL028W_misf_G5  (endoplasmic reticulum)

7911. YLL028W_cycle_accumulation
   YLL028W_misf => YLL028W_misf2  (endoplasmic reticulum)

7912. YLL028W cycle accumulation sec acc kar2p complex
   150 H2O + 150 ATP + YLL028W_misf2 => 150 H+ + 150 phosphate + 150 ADP + YLL028W_misfolding_acc  (endoplasmic reticulum)

7913. YLL028W ERAD sec Dsk2p Rad23p Uba1p complex
   YLL028W_misf_G6 => YLL028W_misfolding  (cytoplasm)

7914. YLL028W_degradation_misfolding_c
   YLL028W_misfolding => YLL028W_subunit  (cytoplasm)

7915. r_YLL028W_subunit_degradation
   761 H2O + 761 ATP + YLL028W_subunit => 761 H+ + 761 phosphate + 26 L-glutamate + 22 L-methionine + 59 L-alanine + 8 L-glutamine + 761 ADP + 18 L-aspartate + 48 L-glycine + 20 L-arginine + 19 L-asparagine + 35 L-serine + 12 L-cysteine + 11 L-histidine + 43 L-isoleucine + 33 L-proline + 33 L-threonine + 9 L-tryptophan + 26 L-tyrosine + 58 L-leucine + 21 L-lysine + 40 L-phenylalanine + 46 L-valine  (cytoplasm)

7916. YLL028W_COPII_TransM_ERGL1B_sec_Sec12p_Sar1p_Sec23p_Sec24p_Bet1p_Bos1p_complex Pre budding complex forming for soluble proteins
   H2O + GTP + YLL028W => H+ + phosphate + GDP + YLL028W_COP_coated  (endoplasmic reticulum)

7917. YLL028W Mature
   YLL028W => YLL028W_mature  (Golgi)

7918. YLL031C_GPI_the luminal part of the protein is attached to a GPI anchor via a phosphoethanolaminethe luminal part of the protein is attached to a GPI anchor via a phosphoethanolamine_GPIR_complex
   6-O-2-O-((2-aminoethyl)phosphoryl)-alpha-D-mannosyl-(1-2)-{alpha-D-mannosyl-2-O-((2-aminoethyl)phosphoryl)-(1-2)-alpha-D-mannosyl-(1-6)-2-O-((2-aminoethyl)phosphoryl)-alpha-D-mannosyl-(1-4)-alpha-D-glucosaminyl}-O-acyl-1-phosphatidyl-1D-myo-inositol + YLL031C => H2O + YLL031C_GPI_G1  (endoplasmic reticulum)

7919. YLL031C_GPI_removal of the unsaturated acyl chain at the sn-2 position of diacylglycerol to form lyso-GPI_Per1p
   H2O + YLL031C_GPI_G2 => oleate + YLL031C_GPI_G3  (endoplasmic reticulum)

7920. YLL031C_GPI_C26 saturated acyl chain is transferred to the sn-2 position_Gup1p
   hexacosanoyl-CoA + YLL031C_GPI_G3 => H+ + CoA + YLL031C_GPI_G4  (endoplasmic reticulum)

7921. YLL031C_degradation_misfolding_c
   YLL031C_misfolding => YLL031C_subunit  (cytoplasm)

7922. r_YLL031C_subunit_degradation
   1322 H2O + 1322 ATP + YLL031C_subunit => 1322 H+ + 1322 phosphate + 34 L-glutamate + 23 L-methionine + 50 L-alanine + 35 L-glutamine + 1322 ADP + 53 L-aspartate + 52 L-glycine + 28 L-arginine + 56 L-asparagine + 77 L-serine + 12 L-cysteine + 30 L-histidine + 107 L-isoleucine + 38 L-proline + 68 L-threonine + 22 L-tryptophan + 32 L-tyrosine + 131 L-leucine + 46 L-lysine + 71 L-phenylalanine + 53 L-valine  (cytoplasm)

7923. YLL031C GPI G6 M8 GLNG Golgi N linked glycosylation I sec Och1p complex
   10 GDP-alpha-D-mannose + YLL031C_GPI_G6_M8 => 10 GDP + YLL031C_GPI_G6_M8_GNG_G1  (Golgi)

7924. YLL031C GPI G6 M8 GLNG Golgi N linked glycosylation II sec MPOLI complex
   90 GDP-alpha-D-mannose + YLL031C_GPI_G6_M8_GNG_G1 => 90 GDP + YLL031C_GPI_G6_M8_GNG_G2  (Golgi)

7925. YLL031C GPI G6 M8 GLNG Golgi N linked glycosylation III sec MPoLII complex
   300 GDP-alpha-D-mannose + YLL031C_GPI_G6_M8_GNG_G2 => 300 GDP + YLL031C_GPI_G6_M8_GNG_G3  (Golgi)

7926. YLL031C GPI G6 M8 GLNG Golgi N linked glycosylation II sec Mnn1p Mnn2p Mnn5p complex
   10 GDP-alpha-D-mannose + YLL031C_GPI_G6_M8_GNG_G3 => 10 GDP + YLL031C_GPI_G6_M8_GNG_G4  (Golgi)

7927. YLL031C_GPI_G6_M8_GNG_G4 Mature
   YLL031C_GPI_G6_M8_GNG_G4 => YLL031C_GPI_G6_M8_GNG_G4_mature  (Golgi)

7928. YLL041C folding into m
   YLL041C_peptide => YLL041C_folding  (mitochondrion)

7929. YLL041C Misfolding
   YLL041C_folding => YLL041C_misfolding  (mitochondrion)

7930. YLL041C Misfolding
   YLL041C_misfolding => YLL041C_subunit  (mitochondrion)

7931. YLL043W ERAD misfold sec Kar2p complex
   17 H2O + 17 ATP + YLL043W => 17 H+ + 17 phosphate + 17 ADP + YLL043W_misf  (endoplasmic reticulum)

7932. YLL043W_ERAD2B
   YLL043W_misf => YLL043W_misf_G1  (endoplasmic reticulum)

7933. YLL043W_ER no real function3
   YLL043W_misf_G1 => YLL043W_misf_G2  (endoplasmic reticulum)

7934. YLL043W_ER no real function4
   YLL043W_misf_G2 => YLL043W_misf_G3  (endoplasmic reticulum)

7935. YLL043W_GPImisfoldII
   YLL043W_misf_G3 => YLL043W_misf_G4  (endoplasmic reticulum)

7936. YLL043W_Survaliancecplx formation of misfoled protein_Yos9p_Hrd3p_Hrd1p_Usa1p_Der1p
   YLL043W_misf_G4 => YLL043W_misf_G5  (endoplasmic reticulum)

7937. YLL043W_cycle_accumulation
   YLL043W_misf => YLL043W_misf2  (endoplasmic reticulum)

7938. YLL043W cycle accumulation sec acc kar2p complex
   170 H2O + 170 ATP + YLL043W_misf2 => 170 H+ + 170 phosphate + 170 ADP + YLL043W_misfolding_acc  (endoplasmic reticulum)

7939. YLL043W ERAD sec Dsk2p Rad23p Uba1p complex
   YLL043W_misf_G6 => YLL043W_misfolding  (cytoplasm)

7940. YLL043W_degradation_misfolding_c
   YLL043W_misfolding => YLL043W_subunit  (cytoplasm)

7941. r_YLL043W_subunit_degradation
   869 H2O + 869 ATP + YLL043W_subunit => 869 H+ + 869 phosphate + 28 L-glutamate + 23 L-methionine + 51 L-alanine + 25 L-glutamine + 869 ADP + 35 L-aspartate + 49 L-glycine + 29 L-arginine + 55 L-asparagine + 69 L-serine + 6 L-cysteine + 18 L-histidine + 29 L-isoleucine + 34 L-proline + 43 L-threonine + 10 L-tryptophan + 25 L-tyrosine + 41 L-leucine + 29 L-lysine + 32 L-phenylalanine + 39 L-valine  (cytoplasm)

7942. YLL043W_COPII_TransM_ERGL1B_sec_Sec12p_Sar1p_Sec23p_Sec24p_Bet1p_Bos1p_complex Pre budding complex forming for soluble proteins
   H2O + GTP + YLL043W => H+ + phosphate + GDP + YLL043W_COP_coated  (endoplasmic reticulum)

7943. YLL043W Mature
   YLL043W => YLL043W_mature  (Golgi)

7944. YLL048C_degradation_misfolding_c
   YLL048C_misfolding => YLL048C_subunit  (cytoplasm)

7945. r_YLL048C_subunit_degradation
   2159 H2O + 2159 ATP + YLL048C_subunit => 2159 H+ + 2159 phosphate + 93 L-glutamate + 30 L-methionine + 105 L-alanine + 59 L-glutamine + 2159 ADP + 78 L-aspartate + 78 L-glycine + 76 L-arginine + 96 L-asparagine + 142 L-serine + 15 L-cysteine + 29 L-histidine + 152 L-isoleucine + 49 L-proline + 81 L-threonine + 27 L-tryptophan + 63 L-tyrosine + 185 L-leucine + 101 L-lysine + 98 L-phenylalanine + 105 L-valine  (cytoplasm)

7946. YLL048C M8 GLNG Golgi N linked glycosylation I sec Och1p complex
   2 GDP-alpha-D-mannose + YLL048C_M8 => 2 GDP + YLL048C_M8_GNG_G1  (Golgi)

7947. YLL048C M8 GLNG Golgi N linked glycosylation II sec MPOLI complex
   18 GDP-alpha-D-mannose + YLL048C_M8_GNG_G1 => 18 GDP + YLL048C_M8_GNG_G2  (Golgi)

7948. YLL048C M8 GLNG Golgi N linked glycosylation III sec MPoLII complex
   60 GDP-alpha-D-mannose + YLL048C_M8_GNG_G2 => 60 GDP + YLL048C_M8_GNG_G3  (Golgi)

7949. YLL048C M8 GLNG Golgi N linked glycosylation II sec Mnn1p Mnn2p Mnn5p complex
   2 GDP-alpha-D-mannose + YLL048C_M8_GNG_G3 => 2 GDP + YLL048C_M8_GNG_G4  (Golgi)

7950. YLL048C_M8_GNG_G4 Mature
   YLL048C_M8_GNG_G4 => YLL048C_M8_GNG_G4_mature  (Golgi)

7951. YLL051C_degradation_misfolding_c
   YLL051C_misfolding => YLL051C_subunit  (cytoplasm)

7952. r_YLL051C_subunit_degradation
   903 H2O + 903 ATP + YLL051C_subunit => 903 H+ + 903 phosphate + 26 L-glutamate + 8 L-methionine + 36 L-alanine + 16 L-glutamine + 903 ADP + 25 L-aspartate + 31 L-glycine + 27 L-arginine + 45 L-asparagine + 61 L-serine + 13 L-cysteine + 28 L-histidine + 66 L-isoleucine + 28 L-proline + 32 L-threonine + 14 L-tryptophan + 31 L-tyrosine + 78 L-leucine + 37 L-lysine + 54 L-phenylalanine + 40 L-valine  (cytoplasm)

7953. YLL051C M8 GLNG Golgi N linked glycosylation I sec Och1p complex
   3 GDP-alpha-D-mannose + YLL051C_M8 => 3 GDP + YLL051C_M8_GNG_G1  (Golgi)

7954. YLL051C M8 GLNG Golgi N linked glycosylation II sec MPOLI complex
   27 GDP-alpha-D-mannose + YLL051C_M8_GNG_G1 => 27 GDP + YLL051C_M8_GNG_G2  (Golgi)

7955. YLL051C M8 GLNG Golgi N linked glycosylation III sec MPoLII complex
   90 GDP-alpha-D-mannose + YLL051C_M8_GNG_G2 => 90 GDP + YLL051C_M8_GNG_G3  (Golgi)

7956. YLL051C M8 GLNG Golgi N linked glycosylation II sec Mnn1p Mnn2p Mnn5p complex
   3 GDP-alpha-D-mannose + YLL051C_M8_GNG_G3 => 3 GDP + YLL051C_M8_GNG_G4  (Golgi)

7957. YLL051C_M8_GNG_G4 Mature
   YLL051C_M8_GNG_G4 => YLL051C_M8_GNG_G4_mature  (Golgi)

7958. YLL052C ERAD misfold sec Kar2p complex
   4 H2O + 4 ATP + YLL052C => 4 H+ + 4 phosphate + 4 ADP + YLL052C_misf  (endoplasmic reticulum)

7959. YLL052C_ERAD2B
   YLL052C_misf => YLL052C_misf_G1  (endoplasmic reticulum)

7960. YLL052C_ER no real function3
   YLL052C_misf_G1 => YLL052C_misf_G2  (endoplasmic reticulum)

7961. YLL052C_ER no real function4
   YLL052C_misf_G2 => YLL052C_misf_G3  (endoplasmic reticulum)

7962. YLL052C_GPImisfoldII
   YLL052C_misf_G3 => YLL052C_misf_G4  (endoplasmic reticulum)

7963. YLL052C sec Cue1p Ubc6p Ubc7p Hrd1p Hrd3p Der1p complex
   YLL052C_misf_G4 => YLL052C_misf_G5  (endoplasmic reticulum)

7964. YLL052C_ERADM2_sec_Cue1p_Ubc6p_Ubc7p_Doa10p_complex
   YLL052C_misf_G4 => YLL052C_misf_G5  (endoplasmic reticulum)

7965. YLL052C_cycle_accumulation
   YLL052C_misf => YLL052C_misf2  (endoplasmic reticulum)

7966. YLL052C cycle accumulation sec acc kar2p complex
   40 H2O + 40 ATP + YLL052C_misf2 => 40 H+ + 40 phosphate + 40 ADP + YLL052C_misfolding_acc  (endoplasmic reticulum)

7967. YLL052C ERAD sec Dsk2p Rad23p Uba1p complex
   YLL052C_misf_G6 => YLL052C_misfolding  (cytoplasm)

7968. YLL052C_degradation_misfolding_c
   YLL052C_misfolding => YLL052C_subunit  (cytoplasm)

7969. r_YLL052C_subunit_degradation
   193 H2O + 193 ATP + YLL052C_subunit => 193 H+ + 193 phosphate + 8 L-glutamate + 6 L-methionine + 7 L-alanine + 4 L-glutamine + 193 ADP + 9 L-aspartate + 10 L-glycine + 5 L-arginine + 8 L-asparagine + 14 L-serine + 8 L-cysteine + 7 L-histidine + 8 L-isoleucine + 7 L-proline + 7 L-threonine + 7 L-tryptophan + 2 L-tyrosine + 9 L-leucine + 2 L-lysine + 13 L-phenylalanine + 9 L-valine  (cytoplasm)

7970. YLL052C_COPII_TransM_ERGL1B_sec_Sec12p_Sar1p_Sec23p_Sec24p_Bet1p_Bos1p_complex Pre budding complex forming for soluble proteins
   H2O + GTP + YLL052C => H+ + phosphate + GDP + YLL052C_COP_coated  (endoplasmic reticulum)

7971. YLL052C Mature
   YLL052C => YLL052C_mature  (Golgi)

7972. YLL053C ERAD misfold sec Kar2p complex
   4 H2O + 4 ATP + YLL053C => 4 H+ + 4 phosphate + 4 ADP + YLL053C_misf  (endoplasmic reticulum)

7973. YLL053C_ERAD2B
   YLL053C_misf => YLL053C_misf_G1  (endoplasmic reticulum)

7974. YLL053C_ER no real function3
   YLL053C_misf_G1 => YLL053C_misf_G2  (endoplasmic reticulum)

7975. YLL053C_ER no real function4
   YLL053C_misf_G2 => YLL053C_misf_G3  (endoplasmic reticulum)

7976. YLL053C_GPImisfoldII
   YLL053C_misf_G3 => YLL053C_misf_G4  (endoplasmic reticulum)

7977. YLL053C_Survaliancecplx formation of misfoled protein_Yos9p_Hrd3p_Hrd1p_Usa1p_Der1p
   YLL053C_misf_G4 => YLL053C_misf_G5  (endoplasmic reticulum)

7978. YLL053C_cycle_accumulation
   YLL053C_misf => YLL053C_misf2  (endoplasmic reticulum)

7979. YLL053C cycle accumulation sec acc kar2p complex
   40 H2O + 40 ATP + YLL053C_misf2 => 40 H+ + 40 phosphate + 40 ADP + YLL053C_misfolding_acc  (endoplasmic reticulum)

7980. YLL053C ERAD sec Dsk2p Rad23p Uba1p complex
   YLL053C_misf_G6 => YLL053C_misfolding  (cytoplasm)

7981. YLL053C_degradation_misfolding_c
   YLL053C_misfolding => YLL053C_subunit  (cytoplasm)

7982. r_YLL053C_subunit_degradation
   170 H2O + 170 ATP + YLL053C_subunit => 170 H+ + 170 phosphate + 5 L-glutamate + 6 L-methionine + 17 L-alanine + 3 L-glutamine + 170 ADP + 2 L-aspartate + 12 L-glycine + 5 L-arginine + 4 L-asparagine + 6 L-serine + 2 L-cysteine + 3 L-histidine + 5 L-isoleucine + 4 L-proline + 10 L-threonine + 4 L-tryptophan + 6 L-tyrosine + 18 L-leucine + 5 L-lysine + 7 L-phenylalanine + 8 L-valine  (cytoplasm)

7983. YLL053C_COPII_TransM_ERGL1B_sec_Sec12p_Sar1p_Sec23p_Sec24p_Bet1p_Bos1p_complex Pre budding complex forming for soluble proteins
   H2O + GTP + YLL053C => H+ + phosphate + GDP + YLL053C_COP_coated  (endoplasmic reticulum)

7984. YLL053C Mature
   YLL053C => YLL053C_mature  (Golgi)

7985. YLL060C folding into m
   YLL060C_peptide => YLL060C_folding  (mitochondrion)

7986. YLL060C Misfolding
   YLL060C_folding => YLL060C_misfolding  (mitochondrion)

7987. YLL060C Misfolding
   YLL060C_misfolding => YLL060C_subunit  (mitochondrion)

7988. YLL061W ERAD misfold sec Kar2p complex
   15 H2O + 15 ATP + YLL061W => 15 H+ + 15 phosphate + 15 ADP + YLL061W_misf  (endoplasmic reticulum)

7989. YLL061W_ERAD2B
   YLL061W_misf => YLL061W_misf_G1  (endoplasmic reticulum)

7990. YLL061W_ER no real function3
   YLL061W_misf_G1 => YLL061W_misf_G2  (endoplasmic reticulum)

7991. YLL061W_ER no real function4
   YLL061W_misf_G2 => YLL061W_misf_G3  (endoplasmic reticulum)

7992. YLL061W_GPImisfoldII
   YLL061W_misf_G3 => YLL061W_misf_G4  (endoplasmic reticulum)

7993. YLL061W_Survaliancecplx formation of misfoled protein_Yos9p_Hrd3p_Hrd1p_Usa1p_Der1p
   YLL061W_misf_G4 => YLL061W_misf_G5  (endoplasmic reticulum)

7994. YLL061W_cycle_accumulation
   YLL061W_misf => YLL061W_misf2  (endoplasmic reticulum)

7995. YLL061W cycle accumulation sec acc kar2p complex
   150 H2O + 150 ATP + YLL061W_misf2 => 150 H+ + 150 phosphate + 150 ADP + YLL061W_misfolding_acc  (endoplasmic reticulum)

7996. YLL061W ERAD sec Dsk2p Rad23p Uba1p complex
   YLL061W_misf_G6 => YLL061W_misfolding  (cytoplasm)

7997. YLL061W_degradation_misfolding_c
   YLL061W_misfolding => YLL061W_subunit  (cytoplasm)

7998. r_YLL061W_subunit_degradation
   757 H2O + 757 ATP + YLL061W_subunit => 757 H+ + 757 phosphate + 22 L-glutamate + 17 L-methionine + 44 L-alanine + 12 L-glutamine + 757 ADP + 19 L-aspartate + 48 L-glycine + 25 L-arginine + 19 L-asparagine + 63 L-serine + 17 L-cysteine + 8 L-histidine + 54 L-isoleucine + 21 L-proline + 25 L-threonine + 10 L-tryptophan + 26 L-tyrosine + 54 L-leucine + 20 L-lysine + 39 L-phenylalanine + 41 L-valine  (cytoplasm)

7999. YLL061W_COPII_TransM_ERGL1B_sec_Sec12p_Sar1p_Sec23p_Sec24p_Bet1p_Bos1p_complex Pre budding complex forming for soluble proteins
   H2O + GTP + YLL061W => H+ + phosphate + GDP + YLL061W_COP_coated  (endoplasmic reticulum)

8000. YLL061W Mature
   YLL061W => YLL061W_mature  (Golgi)

8001. YLR020C ERAD misfold sec Kar2p complex
   13 H2O + 13 ATP + YLR020C => 13 H+ + 13 phosphate + 13 ADP + YLR020C_misf  (endoplasmic reticulum)

8002. YLR020C_ERAD2B
   YLR020C_misf => YLR020C_misf_G1  (endoplasmic reticulum)

8003. YLR020C_ER no real function3
   YLR020C_misf_G1 => YLR020C_misf_G2  (endoplasmic reticulum)

8004. YLR020C_ER no real function4
   YLR020C_misf_G2 => YLR020C_misf_G3  (endoplasmic reticulum)

8005. YLR020C_GPImisfoldII
   YLR020C_misf_G3 => YLR020C_misf_G4  (endoplasmic reticulum)

8006. YLR020C_Survaliancecplx formation of misfoled protein_Yos9p_Hrd3p_Hrd1p_Usa1p_Der1p
   YLR020C_misf_G4 => YLR020C_misf_G5  (endoplasmic reticulum)

8007. YLR020C_cycle_accumulation
   YLR020C_misf => YLR020C_misf2  (endoplasmic reticulum)

8008. YLR020C cycle accumulation sec acc kar2p complex
   130 H2O + 130 ATP + YLR020C_misf2 => 130 H+ + 130 phosphate + 130 ADP + YLR020C_misfolding_acc  (endoplasmic reticulum)

8009. YLR020C ERAD sec Dsk2p Rad23p Uba1p complex
   YLR020C_misf_G6 => YLR020C_misfolding  (cytoplasm)

8010. YLR020C_degradation_misfolding_c
   YLR020C_misfolding => YLR020C_subunit  (cytoplasm)

8011. r_YLR020C_subunit_degradation
   672 H2O + 672 ATP + YLR020C_subunit => 672 H+ + 672 phosphate + 25 L-glutamate + 17 L-methionine + 27 L-alanine + 14 L-glutamine + 672 ADP + 39 L-aspartate + 26 L-glycine + 25 L-arginine + 38 L-asparagine + 34 L-serine + 2 L-cysteine + 15 L-histidine + 29 L-isoleucine + 24 L-proline + 18 L-threonine + 14 L-tryptophan + 20 L-tyrosine + 55 L-leucine + 42 L-lysine + 28 L-phenylalanine + 26 L-valine  (cytoplasm)

8012. YLR020C_COPII_TransM_ERGL1B_sec_Sec12p_Sar1p_Sec23p_Sec24p_Bet1p_Bos1p_complex Pre budding complex forming for soluble proteins
   H2O + GTP + YLR020C => H+ + phosphate + GDP + YLR020C_COP_coated  (endoplasmic reticulum)

8013. YLR020C Mature
   YLR020C => YLR020C_mature  (Golgi)

8014. YLR038C_DSB_PDI_BIP_NEFS_complex Formation of folding complex with Kar2ATP and disulfide bond formation
   2.1 H2O + 2.1 ATP + YLR038C => 2.1 H+ + 2.1 phosphate + 2.1 ADP + YLR038C_Kar2ATPcplx  (endoplasmic reticulum)

8015. YLR038C DSB ERAD sec Dsk2p Rad23p Uba1p complex
   YLR038C_DSB_misf_G6 => YLR038C_misfolding  (cytoplasm)

8016. YLR038C_degradation_misfolding_c
   YLR038C_misfolding => YLR038C_subunit  (cytoplasm)

8017. r_YLR038C_subunit_degradation
   107 H2O + 107 ATP + YLR038C_subunit => 107 H+ + 107 phosphate + 4 L-glutamate + 3 L-methionine + 5 L-alanine + 6 L-glutamine + 107 ADP + 9 L-aspartate + 4 L-glycine + 2 L-arginine + 5 L-asparagine + 3 L-serine + 4 L-cysteine + 3 L-histidine + 3 L-isoleucine + 4 L-proline + 3 L-threonine + 4 L-tryptophan + 3 L-tyrosine + 3 L-leucine + 7 L-lysine + 5 L-phenylalanine + 4 L-valine  (cytoplasm)

8018. YLR038C_DSB Mature
   YLR038C_DSB => YLR038C_DSB_mature  (Golgi)

8019. YLR043C_DSB_PDI_BIP_NEFS_complex Formation of folding complex with Kar2ATP and disulfide bond formation
   2.6 H2O + 2.6 ATP + YLR043C => 2.6 H+ + 2.6 phosphate + 2.6 ADP + YLR043C_Kar2ATPcplx  (endoplasmic reticulum)

8020. YLR043C DSB ERAD sec Dsk2p Rad23p Uba1p complex
   YLR043C_DSB_misf_G6 => YLR043C_misfolding  (cytoplasm)

8021. YLR043C_degradation_misfolding_c
   YLR043C_misfolding => YLR043C_subunit  (cytoplasm)

8022. r_YLR043C_subunit_degradation
   133 H2O + 133 ATP + YLR043C_subunit => 133 H+ + 133 phosphate + 6 L-glutamate + 5 L-methionine + 16 L-alanine + 6 L-glutamine + 133 ADP + 7 L-aspartate + 4 L-glycine + 4 L-asparagine + 4 L-serine + 2 L-cysteine + 5 L-isoleucine + 5 L-proline + 4 L-threonine + L-tryptophan + 3 L-tyrosine + 6 L-leucine + 10 L-lysine + 6 L-phenylalanine + 10 L-valine  (cytoplasm)

8023. YLR043C_DSB Mature
   YLR043C_DSB => YLR043C_DSB_mature  (Golgi)

8024. YLR047C_degradation_misfolding_c
   YLR047C_misfolding => YLR047C_subunit  (cytoplasm)

8025. r_YLR047C_subunit_degradation
   891 H2O + 891 ATP + YLR047C_subunit => 891 H+ + 891 phosphate + 26 L-glutamate + 11 L-methionine + 28 L-alanine + 16 L-glutamine + 891 ADP + 30 L-aspartate + 33 L-glycine + 41 L-arginine + 36 L-asparagine + 55 L-serine + 12 L-cysteine + 29 L-histidine + 59 L-isoleucine + 39 L-proline + 39 L-threonine + 11 L-tryptophan + 29 L-tyrosine + 80 L-leucine + 33 L-lysine + 41 L-phenylalanine + 39 L-valine  (cytoplasm)

8026. YLR047C M8 GLNG Golgi N linked glycosylation I sec Och1p complex
   3 GDP-alpha-D-mannose + YLR047C_M8 => 3 GDP + YLR047C_M8_GNG_G1  (Golgi)

8027. YLR047C M8 GLNG Golgi N linked glycosylation II sec MPOLI complex
   27 GDP-alpha-D-mannose + YLR047C_M8_GNG_G1 => 27 GDP + YLR047C_M8_GNG_G2  (Golgi)

8028. YLR047C M8 GLNG Golgi N linked glycosylation III sec MPoLII complex
   90 GDP-alpha-D-mannose + YLR047C_M8_GNG_G2 => 90 GDP + YLR047C_M8_GNG_G3  (Golgi)

8029. YLR047C M8 GLNG Golgi N linked glycosylation II sec Mnn1p Mnn2p Mnn5p complex
   3 GDP-alpha-D-mannose + YLR047C_M8_GNG_G3 => 3 GDP + YLR047C_M8_GNG_G4  (Golgi)

8030. YLR047C_M8_GNG_G4 Mature
   YLR047C_M8_GNG_G4 => YLR047C_M8_GNG_G4_mature  (Golgi)

8031. YLR056W ERAD misfold sec Kar2p complex
   9 H2O + 9 ATP + YLR056W => 9 H+ + 9 phosphate + 9 ADP + YLR056W_misf  (endoplasmic reticulum)

8032. YLR056W_ERAD2B
   YLR056W_misf => YLR056W_misf_G1  (endoplasmic reticulum)

8033. YLR056W_ER no real function3
   YLR056W_misf_G1 => YLR056W_misf_G2  (endoplasmic reticulum)

8034. YLR056W_ER no real function4
   YLR056W_misf_G2 => YLR056W_misf_G3  (endoplasmic reticulum)

8035. YLR056W_GPImisfoldII
   YLR056W_misf_G3 => YLR056W_misf_G4  (endoplasmic reticulum)

8036. YLR056W sec Cue1p Ubc6p Ubc7p Hrd1p Hrd3p Der1p complex
   YLR056W_misf_G4 => YLR056W_misf_G5  (endoplasmic reticulum)

8037. YLR056W_ERADM2_sec_Cue1p_Ubc6p_Ubc7p_Doa10p_complex
   YLR056W_misf_G4 => YLR056W_misf_G5  (endoplasmic reticulum)

8038. YLR056W_cycle_accumulation
   YLR056W_misf => YLR056W_misf2  (endoplasmic reticulum)

8039. YLR056W cycle accumulation sec acc kar2p complex
   90 H2O + 90 ATP + YLR056W_misf2 => 90 H+ + 90 phosphate + 90 ADP + YLR056W_misfolding_acc  (endoplasmic reticulum)

8040. YLR056W ERAD sec Dsk2p Rad23p Uba1p complex
   YLR056W_misf_G6 => YLR056W_misfolding  (cytoplasm)

8041. YLR056W_degradation_misfolding_c
   YLR056W_misfolding => YLR056W_subunit  (cytoplasm)

8042. r_YLR056W_subunit_degradation
   474 H2O + 474 ATP + YLR056W_subunit => 474 H+ + 474 phosphate + 14 L-glutamate + 10 L-methionine + 18 L-alanine + 8 L-glutamine + 474 ADP + 20 L-aspartate + 14 L-glycine + 14 L-arginine + 20 L-asparagine + 25 L-serine + 4 L-cysteine + 18 L-histidine + 19 L-isoleucine + 17 L-proline + 18 L-threonine + 10 L-tryptophan + 20 L-tyrosine + 44 L-leucine + 20 L-lysine + 26 L-phenylalanine + 27 L-valine  (cytoplasm)

8043. YLR056W_COPII_TransM_ERGL1B_sec_Sec12p_Sar1p_Sec23p_Sec24p_Bet1p_Bos1p_complex Pre budding complex forming for soluble proteins
   H2O + GTP + YLR056W => H+ + phosphate + GDP + YLR056W_COP_coated  (endoplasmic reticulum)

8044. YLR056W Mature
   YLR056W => YLR056W_mature  (Golgi)

8045. YLR057W_DSB_PDI_BIP_NEFS_complex Formation of folding complex with Kar2ATP and disulfide bond formation
   21.25 H2O + 21.25 ATP + YLR057W => 21.25 H+ + 21.25 phosphate + 21.25 ADP + YLR057W_Kar2ATPcplx  (endoplasmic reticulum)

8046. YLR057W_degradation_misfolding_c
   YLR057W_misfolding => YLR057W_subunit  (cytoplasm)

8047. r_YLR057W_subunit_degradation
   1076 H2O + 1076 ATP + YLR057W_subunit => 1076 H+ + 1076 phosphate + 53 L-glutamate + 23 L-methionine + 23 L-alanine + 34 L-glutamine + 1076 ADP + 61 L-aspartate + 44 L-glycine + 32 L-arginine + 54 L-asparagine + 78 L-serine + 7 L-cysteine + 11 L-histidine + 63 L-isoleucine + 35 L-proline + 50 L-threonine + 9 L-tryptophan + 27 L-tyrosine + 86 L-leucine + 63 L-lysine + 42 L-phenylalanine + 34 L-valine  (cytoplasm)

8048. YLR057W DSB M8 GLNG Golgi N linked glycosylation I sec Och1p complex
   GDP-alpha-D-mannose + YLR057W_DSB_M8 => GDP + YLR057W_DSB_M8_GNG_G1  (Golgi)

8049. YLR057W DSB M8 GLNG Golgi N linked glycosylation II sec MPOLI complex
   9 GDP-alpha-D-mannose + YLR057W_DSB_M8_GNG_G1 => 9 GDP + YLR057W_DSB_M8_GNG_G2  (Golgi)

8050. YLR057W DSB M8 GLNG Golgi N linked glycosylation III sec MPoLII complex
   30 GDP-alpha-D-mannose + YLR057W_DSB_M8_GNG_G2 => 30 GDP + YLR057W_DSB_M8_GNG_G3  (Golgi)

8051. YLR057W DSB M8 GLNG Golgi N linked glycosylation II sec Mnn1p Mnn2p Mnn5p complex
   GDP-alpha-D-mannose + YLR057W_DSB_M8_GNG_G3 => GDP + YLR057W_DSB_M8_GNG_G4  (Golgi)

8052. YLR057W_DSB_M8_GNG_G4 Mature
   YLR057W_DSB_M8_GNG_G4 => YLR057W_DSB_M8_GNG_G4_mature  (Golgi)

8053. YLR081W ERAD misfold sec Kar2p complex
   14 H2O + 14 ATP + YLR081W => 14 H+ + 14 phosphate + 14 ADP + YLR081W_misf  (endoplasmic reticulum)

8054. YLR081W_ERAD2B
   YLR081W_misf => YLR081W_misf_G1  (endoplasmic reticulum)